# Cardiolipin Biosynthesis CL(i-14:0/i-13:0/a-21:0/18:2(9Z,11Z)) (SMP0062041, PW062993)

Organism: Homo sapiens
Category: Disease

## Steps
1. NADH + Dihydroxyacetone phosphate + Hydrogen Ion => NAD + Glycerol 3-phosphate; enzyme: Glycerol-3-phosphate dehydrogenase [NAD(+)], cytoplasmic (GPD1)
2. Isotetradecanoyl-CoA + Glycerol 3-phosphate => Coenzyme A + LPA(i-14:0/0:0); enzyme: Glycerol-3-phosphate acyltransferase 1, mitochondrial (GPAM)
3. LPA(i-14:0/0:0) + Isotridecanoyl-CoA => PA(i-14:0/i-13:0) + Coenzyme A; enzyme: 1-acyl-sn-glycerol-3-phosphate acyltransferase epsilon (AGPAT5)
4. PA(i-14:0/i-13:0) + Cytidine triphosphate => CDP-DG(i-14:0/i-13:0) + Pyrophosphate; enzyme: Phosphatidate cytidylyltransferase 2 (CDS2); EC 2.7.7.41
5. CDP-DG(i-14:0/i-13:0) + Glycerol 3-phosphate => Cytidine monophosphate + PGP(i-14:0/i-13:0); enzyme: CDP-diacylglycerol--glycerol-3-phosphate 3-phosphatidyltransferase, mitochondrial (PGS1); EC 2.7.8.5
6. Water + PGP(i-14:0/i-13:0) => PG(i-14:0/i-13:0) + Phosphate; enzyme: Phosphatidylglycerophosphatase and protein-tyrosine phosphatase 1 (PTPMT1)
7. PG(i-14:0/i-13:0) + CDP-DG(a-21:0/18:2(9Z,11Z)) => Cytidine monophosphate + CL(i-14:0/i-13:0/a-21:0/18:2(9Z,11Z)); enzyme: Cardiolipin synthase (CRLS1)

## Linked pathways
Glycolysis via Dihydroxyacetone phosphate

## Proteins
Phosphatidate cytidylyltransferase 2 (CDS2, O95674); Cardiolipin synthase (CRLS1, Q9UJA2); CDP-diacylglycerol--glycerol-3-phosphate 3-phosphatidyltransferase, mitochondrial (PGS1, Q32NB8); Glycerol-3-phosphate acyltransferase 1, mitochondrial (GPAM, Q9HCL2); Glycerol-3-phosphate dehydrogenase [NAD(+)], cytoplasmic (GPD1, P21695); Phosphatidylglycerophosphatase and protein-tyrosine phosphatase 1 (PTPMT1, Q8WUK0); 1-acyl-sn-glycerol-3-phosphate acyltransferase epsilon (AGPAT5, Q9NUQ2)

## Metabolites
CDP-DG(a-21:0/18:2(9Z,11Z)); CDP-DG(i-14:0/i-13:0); CL(i-14:0/i-13:0/a-21:0/18:2(9Z,11Z)); Coenzyme A; Cytidine monophosphate; Cytidine triphosphate; Dihydroxyacetone phosphate; Glycerol 3-phosphate; Hydrogen Ion; Isotetradecanoyl-CoA; Isotridecanoyl-CoA; LPA(i-14:0/0:0); NAD; NADH; PA(i-14:0/i-13:0); PG(i-14:0/i-13:0); PGP(i-14:0/i-13:0); Phosphate; Pyrophosphate; Water

## Summary
Cardiolipin (CL) is an important component of the inner mitochondrial membrane where it constitutes about 20% of the total lipid composition. It is essential for the optimal function of numerous enzymes that are involved in mitochondrial energy metabolism. (Wikipedia) Cardiolipin biosynthesis occurs mainly in the mitochondria, but there also exists an alternative synthesis route for CDP-diacylglycerol that takes place in the endoplasmic reticulum. This second route may supplement this pathway. All membrane-localized enzymes are coloured dark green in the image. First, dihydroxyacetone phosphate (or glycerone phosphate) from glycolysis is used by the cytosolic enzyme glycerol-3-phosphate dehydrogenase [NAD(+)] to synthesize sn-glycerol 3-phosphate. Second, the mitochondrial outer membrane enzyme glycerol-3-phosphate acyltransferase esterifies an acyl-group to the sn-1 position of sn-glycerol 3-phosphate to form 1-acyl-sn-glycerol 3-phosphate (lysophosphatidic acid or LPA). Third, the enzyme 1-acyl-sn-glycerol-3-phosphate acyltransferase converts LPA into phosphatidic acid (PA or 1,2-diacyl-sn-glycerol 3-phosphate) by esterifying an acyl-group to the sn-2 position of the glycerol backbone. PA is then transferred to the inner mitochondrial membrane to continue cardiolipin synthesis. Fourth, magnesium-dependent phosphatidate cytidylyltransferase catalyzes the conversion of PA into CDP-diacylglycerol. Fifth, CDP-diacylglycerol--glycerol-3-phosphate 3-phosphatidyltransferase synthesizes phosphatidylglycerophosphate (PGP). Sixth, phosphatidylglycerophosphatase and protein-tyrosine phosphatase dephosphorylates PGP to form phosphatidylglycerol (PG). Last, cardiolipin synthase catalyzes the synthesis of cardiolipin by transferring a phosphatidyl group from a second CDP-diacylglycerol to PG. It requires a divalent metal cation cofactor. Newly synthesized cardiolipins undergo remodeling, a process carried out by the enzyme tafazzin. A mutated tafazzin gene disrupts this post-synthetic remodeling and causes Barth syndrome (BTHS), an X-linked human disease (PMID: 16973164). BTHS patients seem to lack acyl specificity and consequently, many potential cardiolipin species can exist (PMID: 16226238).

## References
PMID 16678169, PMID 21173190, PMID 22409430, PMID 18238778, PMID 16460752, PMID 24549054, PMID 7772607, PMID 14702039, PMID 17974005